Glyoxylate and dicarboxylate metabolism in Helicobacter pylori Rif1
Subsystem of Path2Models BMID000000142815, a genome-scale metabolic model of Helicobacter pylori Rif1. It holds 15 reactions and 11 genes.
The model assigns no subsystems; reactions are grouped by the KEGG pathway of their KEGG reaction, so a group may be only a fragment of its pathway. Arrows are two-way because the pipeline did not curate directions.

1. isocitrate hydro-lyase (cis-aconitate-forming), EC 4.2.1.3
   H2O + cis-aconitate(3-) <=> isocitrate(3-)  (intracellular)
   Genes: C695_04005
   KEGG R01900

2. citrate hydro-lyase (cis-aconitate-forming), EC 4.2.1.3, 4.2.1.4
   H2O + cis-aconitate(3-) <=> citrate  (intracellular)
   Genes: C695_04005
   KEGG R01325

3. acetyl-CoA:oxaloacetate C-acetyltransferase (thioester-hydrolysing), EC 2.3.3.1, 2.3.3.3, 4.1.3.7
   H2O + acetyl-CoA(4-) + oxaloacetate <=> H(+) + CoA + citrate  (intracellular)
   Genes: C695_00120
   KEGG R00351

4. Acetyl-CoA:acetyl-CoA C-acetyltransferase, EC 2.3.1.16, 2.3.1.9
   CoA + acetoacetyl-CoA(4-) <=> 2 acetyl-CoA(4-)  (intracellular)
   Genes: C695_03555
   KEGG R00238

5. L-Glutamate:ammonia ligase (ADP-forming), EC 6.3.1.2
   H(+) + L-glutamine zwitterion + ADP + phosphate <=> NH4(+) + ATP + L-glutamate  (intracellular)
   Genes: C695_02630
   KEGG R00253

6. Formamide amidohydrolase, EC 3.5.1.49
   formamide + H2O <=> NH4(+) + formate  (intracellular)
   Genes: C695_06400
   KEGG R00524

7. 10-Formyltetrahydrofolate amidohydrolase, EC 3.5.1.10
   H2O + 10-formyltetrahydrofolate(2-) <=> H(+) + formate + (6S)-5,6,7,8-tetrahydrofolate  (intracellular)
   Genes: C695_07435
   KEGG R00944

8. 5,10-Methylenetetrahydrofolate:glycine hydroxymethyltransferase, EC 2.1.2.1
   (6R)-5,10-methylenetetrahydrofolate + H2O + glycine <=> L-serine + (6S)-5,6,7,8-tetrahydrofolate  (intracellular)
   Genes: C695_00910
   KEGG R00945

9. L-Serine:glyoxylate aminotransferase, EC 2.6.1.45
   L-serine + glyoxylate <=> glycine + 3-hydroxypyruvate  (intracellular)
   Genes: C695_00910
   KEGG R00588

10. 4-hydroxy-2-oxoglutarate glyoxylate-lyase (pyruvate-forming), EC 4.1.1.3, 4.1.2.14, 4.1.3.16
   pyruvate + glyoxylate <=> 4-hydroxy-2-oxoglutarate(2-)  (intracellular)
   Genes: C695_05675
   KEGG R00470

11. Glycolate:oxygen 2-oxidoreductase, EC 1.1.3.-, 1.1.3.15
   hydrogen peroxide + glyoxylate <=> glycolate + dioxygen  (intracellular)
   Genes: C695_03450
   KEGG R00475

12. glycolate:NADP+ oxidoreductase, EC 1.1.1.26, 1.1.1.79
   H(+) + NADPH + glyoxylate <=> glycolate + NADP(+)  (intracellular)
   Genes: C695_03450
   KEGG R00465

13. Glycolate:NAD+ oxidoreductase, EC 1.1.1.26, 1.1.1.29, 1.1.1.79
   H(+) + NADH(2-) + glyoxylate <=> glycolate + NAD(+)  (intracellular)
   Genes: C695_03450
   KEGG R00717

14. glycolate:acceptor 2-oxidoreductase, EC 1.1.99.14
   AH2 + glyoxylate <=> glycolate + an oxidized electron acceptor  (intracellular)
   Genes: C695_03450
   KEGG R00476

15. hydrogen-peroxide:hydrogen-peroxide oxidoreductase, EC 1.11.1.21, 1.11.1.6
   2 H2O + dioxygen <=> 2 hydrogen peroxide  (intracellular)
   Genes: C695_02495 or C695_04490
   KEGG R00009

Genes: C695_04005, C695_00120, C695_03555, C695_02630, C695_00910, C695_05675, C695_06400, C695_07435, C695_03450, C695_02495, C695_04490